One subsystem of FNEB7-bin-2 (celawson87/reverseEcology), a genome-scale metabolic model of an organism or community that the file does not name: 9 reactions and 6 genes.
The model file names no subsystems; reactions are grouped by the subsystem or pathway that their identifiers have in BiGG, VMH, KEGG or MetaCyc, so a group may be only a fragment of its pathway.

1. dimethyallyl diphosphate:NADP+ oxidoreductase, EC 1.17.1.2
   NADPH + H+ + 1-Hydroxy-2-methyl-2-butenyl 4-diphosphate -> H2O + NADP + DMAPP  (cytosol)
   Genes: FNEB7-bin-2_CDS_2416

2. Dimethylallyl-diphosphate:isopentenyl-diphosphate, EC 2.5.1.1
   Isopentenyldiphosphate + DMAPP -> PPi + H+ + Geranyldiphosphate  (cytosol)
   Genes: FNEB7-bin-2_CDS_2236

3. Geranyl-diphosphate:isopentenyl-diphosphate geranyltrans-transferase, EC 2.5.1.10
   Isopentenyldiphosphate + Geranyldiphosphate -> PPi + H+ + Farnesyldiphosphate  (cytosol)
   Genes: FNEB7-bin-2_CDS_1700 or FNEB7-bin-2_CDS_2236

4. trans trans Farnesyl diphosphate isopentenyl diphosphate farnesyltranstransferase, EC 2.5.1.29
   Isopentenyldiphosphate + Farnesyldiphosphate -> PPi + H+ + Geranylgeranyl diphosphate  (cytosol)
   Genes: FNEB7-bin-2_CDS_1700 or FNEB7-bin-2_CDS_2236 or FNEB7-bin-2_CDS_2238

5. 1-Deoxy-D-xylulose-5-phosphate isomeroreductase, EC 1.1.1.267
   NADP + 2-C-methyl-D-erythritol4-phosphate <-> NADPH + H+ + 1-deoxy-D-xylulose5-phosphate  (cytosol)
   Genes: FNEB7-bin-2_CDS_1748

6. ATP 4 Cytidine 5 diphospho 2 C methyl D erythritol 2 phosphotransferase, EC 2.7.1.148
   ATP + 4--cytidine5-diphospho-2-C-methyl-D-erythritol <-> ADP + H+ + 2-phospho-4--cytidine5-diphospho-2-C-methyl-D-erythritol  (cytosol)
   Genes: FNEB7-bin-2_CDS_2325

7. 1-hydroxy-2-methyl-2-(E)-butenyl 4-diphosphate reductase (dmpp), EC 1.17.1.2
   NADH + H+ + 1-Hydroxy-2-methyl-2-butenyl 4-diphosphate -> H2O + NAD + DMAPP  (cytosol)
   Genes: FNEB7-bin-2_CDS_2416

8. isopentenyl diphosphate NAD oxidoreductase, EC 1.17.1.2
   NADH + H+ + 1-Hydroxy-2-methyl-2-butenyl 4-diphosphate -> H2O + NAD + Isopentenyldiphosphate  (cytosol)
   Genes: FNEB7-bin-2_CDS_2416

9. isopentenyl-diphosphate:NAD(P)+ oxidoreductase, EC 1.17.1.2
   NADPH + H+ + 1-Hydroxy-2-methyl-2-butenyl 4-diphosphate -> H2O + NADP + Isopentenyldiphosphate  (cytosol)
   Genes: FNEB7-bin-2_CDS_2416

Genes: FNEB7-bin-2_CDS_2416, FNEB7-bin-2_CDS_1700, FNEB7-bin-2_CDS_2236, FNEB7-bin-2_CDS_2238, FNEB7-bin-2_CDS_1748, FNEB7-bin-2_CDS_2325

Subsystem: Terpenoid backbone biosynthesis